One subsystem of SRR9275238.asm1 (Gibbons-Lab/2021_microbiome_course_data), a genome-scale metabolic model of an organism or community that the file does not name: 3 reactions.
The model file names no subsystems; reactions are grouped by the subsystem or pathway that their identifiers have in BiGG, VMH, KEGG or MetaCyc, so a group may be only a fragment of its pathway.

reaction | equation | compartment | EC | gene rule | PMID
FMN dependent monooxygenase  hexanesulfonate | Flavin mononucleotide reduced C17H21N4O9P + Hexanesulfonate + O2 -> FMN C17H19N4O9P + H2O + H+ + Hexanal + Sulfite | cytosol | - | - | -
Sulfite reductase  NADPH2 | 3 H2O + Hydrogen sulfide + 3 NADP+ <-> 5 H+ + 3 NADPH + Sulfite | cytosol | 1.8.1.2 | - | -
FMN dependent monooxygenase  taurine | Flavin mononucleotide reduced C17H21N4O9P + O2 + Taurine -> Aminoacetaldehyde C2H5NO + FMN C17H19N4O9P + H2O + H+ + Sulfite | cytosol | - | - | -

Subsystem: Phosphate and sulfur